Pathway: Bacterial secretion system - Corynebacterium diphtheriae HC02
KEGG pathway cde03070
Organism: Corynebacterium diphtheriae HC02 (Prokaryotes > Bacteria > Actinomycetota > Corynebacterium)
Projected from a reference pathway through KEGG orthologs, so not all of it need apply to this organism.
Class: Environmental Information Processing > Membrane transport

Gram-negative bacteria secrete a wide range of proteins whose functions include biogenesis of organelles, such as pilli and flagella, nutrient acquisition, virulence, and efflux of drugs and other toxins. Six distinct secretion systems have been shown to mediate protein export through the inner and outer membranes of Gram-negative bacteria. These pathways are highly conserved throughout the Gram-negative bacterial species. In Gram-positive bacteria, secreted proteins are commonly translocated across the single membrane by the Sec pathway or the two-arginine (Tat) pathway.

Genes:
- secD (CDHC02_1274): preprotein translocase subunit SecD [K03072]
- secF (CDHC02_1273): preprotein translocase subunit SecF [K03074]
- secE (CDHC02_0379): preprotein translocase subunit SecE [K03073]
- secG (CDHC02_1213): preprotein translocase subunit SecG [K03075]
- secY (CDHC02_0485): preprotein translocase subunit SecY [K03076]
- CDHC02_1275: hypothetical protein [K03210]
- CDHC02_2131: putative membrane protein [K03217]
- CDHC02_2242: putative inner membrane protein translocase component YidC [K03217]
- secA1 (CDHC02_0643): preprotein translocase subunit SecA [K03070; EC 7.4.2.8]
- secA2 (CDHC02_1112): preprotein translocase subunit SecA [K03070; EC 7.4.2.8]
- ftsY (CDHC02_1424): cell division protein FtsY [K03110]
- srp (CDHC02_1420): signal recognition particle protein [K03106; EC 3.6.5.4]
- tatA (CDHC02_1150): twin arginine translocase protein [K03116]
- tatB (CDHC02_0903): twin arginine translocase protein [K03117]
- tatC (CDHC02_1149): twin arginine translocase protein [K03118]
